ecModel_batch (SysBioChalmers/EnzymeConstrained_humanModels): Heparan sulfate degradation
Organism: Homo sapiens
34 reactions and 12 genes.

1. (arm) (arm_HMR_7225)
   H2O + heparan sulfate proteoglycan -> pmet_HMR_7225  (lysosome)
   Genes: HPSE2 or HPSE

2. (No1) (HMR_7225No1)
   pmet_HMR_7225 [lysosome] + 7.9365e-05 prot_Q8WWQ2 [extracellular] -> L-serine [lysosome] + heparan sulfate, free chain [lysosome]
   Genes: HPSE2

3. (No1) (HMR_7226No1)
   H2O [lysosome] + heparan sulfate, free chain [lysosome] + 0.00018077 prot_P15586 [extracellular] -> heparan sulfate, degradation product 1 [lysosome] + sulfate [lysosome]
   Genes: GNS

4. (No1) (HMR_7227No1)
   H2O [lysosome] + heparan sulfate, degradation product 1 [lysosome] + 7.0146e-10 prot_P51688 [extracellular] -> heparan sulfate, degradation product 2 [lysosome] + sulfate [lysosome]
   Genes: SGSH

5. (No1) (HMR_7228No1)
   acetyl-CoA [cytosol] + heparan sulfate, degradation product 2 [lysosome] + 1.198e-05 prot_Q68CP4 [extracellular] -> CoA [cytosol] + heparan sulfate, degradation product 3 [lysosome]
   Genes: HGSNAT

6. (No1) (HMR_7229No1)
   H2O [lysosome] + heparan sulfate, degradation product 3 [lysosome] + 5.256e-05 prot_P54802 [extracellular] -> heparan sulfate, degradation product 4 [lysosome] + N-acetylglucosamine [lysosome]
   Genes: NAGLU

7. (No1) (HMR_7230No1)
   H2O [lysosome] + heparan sulfate, degradation product 4 [lysosome] + 0.00033467 prot_P35475 [extracellular] -> heparan sulfate, degradation product 5 [lysosome] + L-iduronic acid [lysosome]
   Genes: IDUA

8. (No1) (HMR_7231No1)
   H2O [lysosome] + heparan sulfate, degradation product 5 [lysosome] + 0.00018077 prot_P15586 [extracellular] -> heparan sulfate, degradation product 6 [lysosome] + sulfate [lysosome]
   Genes: GNS

9. (No1) (HMR_7232No1)
   H2O [lysosome] + heparan sulfate, degradation product 6 [lysosome] + 7.0146e-10 prot_P51688 [extracellular] -> heparan sulfate, degradation product 7 [lysosome] + sulfate [lysosome]
   Genes: SGSH

10. (No1) (HMR_7233No1)
   acetyl-CoA [cytosol] + heparan sulfate, degradation product 7 [lysosome] + 1.198e-05 prot_Q68CP4 [extracellular] -> CoA [cytosol] + heparan sulfate, degradation product 8 [lysosome]
   Genes: HGSNAT

11. (No1) (HMR_7234No1)
   H2O [lysosome] + heparan sulfate, degradation product 8 [lysosome] + 5.256e-05 prot_P54802 [extracellular] -> heparan sulfate, degradation product 9 [lysosome] + N-acetylglucosamine [lysosome]
   Genes: NAGLU

12. (No1) (HMR_7235No1)
   H2O [lysosome] + heparan sulfate, degradation product 9 [lysosome] + 1.0064e-06 prot_P08236 [extracellular] -> glucuronate [lysosome] + heparan sulfate, degradation product 10 [lysosome]
   Genes: GUSB

13. HMR_7236
   H2O + heparan sulfate, degradation product 10 -> heparan sulfate, degradation product 11 + sulfate  (lysosome)

14. (No1) (HMR_7237No1)
   H2O [lysosome] + heparan sulfate, degradation product 11 [lysosome] + 0.00018077 prot_P15586 [extracellular] -> heparan sulfate, degradation product 12 [lysosome] + sulfate [lysosome]
   Genes: GNS

15. (No1) (HMR_7238No1)
   H2O [lysosome] + heparan sulfate, degradation product 12 [lysosome] + 7.0146e-10 prot_P51688 [extracellular] -> heparan sulfate, degradation product 13 [lysosome] + sulfate [lysosome]
   Genes: SGSH

16. (No1) (HMR_7239No1)
   acetyl-CoA [cytosol] + heparan sulfate, degradation product 13 [lysosome] + 1.198e-05 prot_Q68CP4 [extracellular] -> CoA [cytosol] + heparan sulfate, degradation product 14 [lysosome]
   Genes: HGSNAT

17. (No1) (HMR_7240No1)
   H2O [lysosome] + heparan sulfate, degradation product 14 [lysosome] + 5.256e-05 prot_P54802 [extracellular] -> heparan sulfate, degradation product 15 [lysosome] + N-acetylglucosamine [lysosome]
   Genes: NAGLU

18. (No1) (HMR_7241No1)
   H2O [lysosome] + heparan sulfate, degradation product 15 [lysosome] + 1.2569e-06 prot_P22304 [extracellular] -> heparan sulfate, degradation product 16 [lysosome] + sulfate [lysosome]
   Genes: IDS

19. (No1) (HMR_7242No1)
   H2O [lysosome] + heparan sulfate, degradation product 16 [lysosome] + 0.00033467 prot_P35475 [extracellular] -> heparan sulfate, degradation product 17 [lysosome] + L-iduronic acid [lysosome]
   Genes: IDUA

20. HMR_7243
   H2O + heparan sulfate, degradation product 17 -> heparan sulfate, degradation product 18 + sulfate  (lysosome)

21. (No1) (HMR_7244No1)
   H2O [lysosome] + heparan sulfate, degradation product 18 [lysosome] + 7.0146e-10 prot_P51688 [extracellular] -> heparan sulfate, degradation product 19 [lysosome] + sulfate [lysosome]
   Genes: SGSH

22. (No1) (HMR_7245No1)
   acetyl-CoA [cytosol] + heparan sulfate, degradation product 19 [lysosome] + 1.198e-05 prot_Q68CP4 [extracellular] -> CoA [cytosol] + heparan sulfate, degradation product 20 [lysosome]
   Genes: HGSNAT

23. (No1) (HMR_7246No1)
   H2O [lysosome] + heparan sulfate, degradation product 20 [lysosome] + 5.256e-05 prot_P54802 [extracellular] -> heparan sulfate, degradation product 21 [lysosome] + N-acetylglucosamine [lysosome]
   Genes: NAGLU

24. (No1) (HMR_7247No1)
   H2O [lysosome] + heparan sulfate, degradation product 21 [lysosome] + 1.2569e-06 prot_P22304 [extracellular] -> heparan sulfate, degradation product 22 [lysosome] + sulfate [lysosome]
   Genes: IDS

25. (No1) (HMR_7248No1)
   H2O [lysosome] + heparan sulfate, degradation product 22 [lysosome] + 0.00033467 prot_P35475 [extracellular] -> heparan sulfate, degradation product 23 [lysosome] + L-iduronic acid [lysosome]
   Genes: IDUA

26. HMR_7249
   H2O + heparan sulfate, degradation product 23 -> heparan sulfate, degradation product 24 + sulfate  (lysosome)

27. (No1) (HMR_7250No1)
   H2O [lysosome] + heparan sulfate, degradation product 24 [lysosome] + 5.256e-05 prot_P54802 [extracellular] -> heparan sulfate, degradation product 25 [lysosome] + N-acetylglucosamine [lysosome]
   Genes: NAGLU

28. (No2) (HMR_7225No2)
   pmet_HMR_7225 [lysosome] + 7.9365e-05 prot_Q9Y251 [extracellular] -> L-serine [lysosome] + heparan sulfate, free chain [lysosome]
   Genes: HPSE

29. (No1) (HMR_7571No1)
   H2O [lysosome] + hyaluronate [lysosome] + 1.0064e-06 prot_P08236 [extracellular] -> glucuronate [lysosome] + hyaluronan degradation product 1 [lysosome]
   Genes: GUSB

30. (arm) (arm_HMR_7572)
   H2O + hyaluronan degradation product 1 -> pmet_HMR_7572  (lysosome)
   Genes: HEXB or HEXD or HEXA

31. (No1) (HMR_7572No1)
   2.0032e-07 prot_P07686 [extracellular] + pmet_HMR_7572 [lysosome] -> hyaluronan biosynthesis, precursor 1 [lysosome] + N-acetylglucosamine [lysosome]
   Genes: HEXB

32. (No1) (HMR_7573No1)
   2 H2O [lysosome] + hyaluronan biosynthesis, precursor 1 [lysosome] + 1.0064e-06 prot_P08236 [extracellular] -> glucuronate [lysosome] + N-acetylglucosamine [lysosome]
   Genes: GUSB

33. (No2) (HMR_7572No2)
   2.0032e-07 prot_Q8WVB3 [extracellular] + pmet_HMR_7572 [lysosome] -> hyaluronan biosynthesis, precursor 1 [lysosome] + N-acetylglucosamine [lysosome]
   Genes: HEXD

34. (No3) (HMR_7572No3)
   2.0032e-07 prot_P06865 [extracellular] + pmet_HMR_7572 [lysosome] -> hyaluronan biosynthesis, precursor 1 [lysosome] + N-acetylglucosamine [lysosome]
   Genes: HEXA